Pathway: Biosynthesis of secondary metabolites - Aminobacter niigataensis (part 3 of 3)
KEGG pathway anj01110
Organism: Aminobacter niigataensis (Prokaryotes > Bacteria > Alphaproteobacteria > Aminobacter)
Projected from a reference pathway through KEGG orthologs, so not all of it need apply to this organism.

[Further reactions]
- Phosphatidylethanolamine <=> Phosphatidyl-N-methylethanolamine. S-Adenosyl-L-methionine + Phosphatidylethanolamine <=> S-Adenosyl-L-homocysteine + Phosphatidyl-N-methylethanolamine (R02056, EC 2.1.1.17). Catalysed by phosphatidylethanolamine/phosphatidyl-N-methylethanolamine N-methyltransferase: AMD1_0762.
- Phosphatidyl-N-methylethanolamine <=> Phosphatidyl-N-dimethylethanolamine. S-Adenosyl-L-methionine + Phosphatidyl-N-methylethanolamine <=> S-Adenosyl-L-homocysteine + Phosphatidyl-N-dimethylethanolamine (R03424, EC 2.1.1.71). Catalysed by phosphatidylethanolamine/phosphatidyl-N-methylethanolamine N-methyltransferase: AMD1_0762.
- Phosphatidyl-N-dimethylethanolamine <=> Phosphatidylcholine. S-Adenosyl-L-methionine + Phosphatidyl-N-dimethylethanolamine <=> S-Adenosyl-L-homocysteine + Phosphatidylcholine (R01320, EC 2.1.1.71). Catalysed by phosphatidylethanolamine/phosphatidyl-N-methylethanolamine N-methyltransferase: AMD1_0762.
- ADP <=> ATP. ATP + NDP <=> ADP + Nucleoside triphosphate (R00331, EC 2.7.4.6). Catalysed by nucleoside-diphosphate kinase: ndk (AMD1_4203).
- L-Glutamate 5-semialdehyde <=> L-Glutamyl 5-phosphate. L-Glutamate 5-semialdehyde + Orthophosphate + NADP+ <=> L-Glutamyl 5-phosphate + NADPH + H+ (R03313, EC 1.2.1.41). Catalysed by glutamate-5-semialdehyde dehydrogenase: proA (AMD1_1301).
- N-Acetyl-L-glutamate 5-semialdehyde <=> N-Acetyl-L-glutamate 5-phosphate. N-Acetyl-L-glutamate 5-semialdehyde + Orthophosphate + NADP+ <=> N-Acetyl-L-glutamate 5-phosphate + NADPH + H+ (R03443, EC 1.2.1.38). Catalysed by N-acetyl-gamma-glutamyl-phosphate reductase: argC (AMD1_3941).
- L-Ornithine <=> Putrescine. L-Ornithine <=> Putrescine + CO2 (R00670, EC 4.1.1.17). Catalysed by ornithine decarboxylase: AMD1_2057, AMD1_2680.
- sn-Glycerol 3-phosphate <=> Glycerone phosphate. sn-Glycerol 3-phosphate + NAD+ <=> Glycerone phosphate + NADH + H+ (R00842, EC 1.1.1.94). Catalysed by glycerol-3-phosphate dehydrogenase (NAD(P)+): gpsA (AMD1_1116).
- sn-Glycerol 3-phosphate <=> Glycerone phosphate. sn-Glycerol 3-phosphate + NADP+ <=> Glycerone phosphate + NADPH + H+ (R00844, EC 1.1.1.94). Catalysed by glycerol-3-phosphate dehydrogenase (NAD(P)+): gpsA.
- sn-Glycerol 3-phosphate <=> Glycerone phosphate. sn-Glycerol 3-phosphate + FAD <=> Glycerone phosphate + FADH2 (R00848, EC 1.1.5.3). Catalysed by glycerol-3-phosphate dehydrogenase: AMD1_3498, glpD (AMD1_4080).
- sn-Glycerol 3-phosphate <=> 1-Acyl-sn-glycerol 3-phosphate. Acyl phosphate + sn-Glycerol 3-phosphate <=> 1-Acyl-sn-glycerol 3-phosphate + Orthophosphate (R12241, EC 2.3.1.275). Catalysed by acyl phosphate:glycerol-3-phosphate acyltransferase: plsY (AMD1_3248).
- D-Ribulose 5-phosphate <=> D-Xylulose 5-phosphate (R01529, EC 5.1.3.1). Catalysed by ribulose-phosphate 3-epimerase: rpe (AMD1_0368).
- 2-Polyprenyl-6-methoxyphenol <=> 2-Polyprenyl-6-methoxy-1,4-benzoquinone. 2-Polyprenyl-6-methoxyphenol + Oxygen <=> 2-Polyprenyl-6-methoxy-1,4-benzoquinone + H2O (R08773, EC 1.14.13.-). Catalysed by 2-octaprenyl-6-methoxyphenol hydroxylase: AMD1_1097, AMD1_3414.
- 2-Polyprenyl-6-methoxy-1,4-benzoquinone <=> 2-Polyprenyl-3-methyl-6-methoxy-1,4-benzoquinone. 2-Polyprenyl-6-methoxy-1,4-benzoquinone + S-Adenosyl-L-methionine <=> 2-Polyprenyl-3-methyl-6-methoxy-1,4-benzoquinone + S-Adenosyl-L-homocysteine (R08774). Catalysed by demethylmenaquinone methyltransferase / 2-methoxy-6-polyprenyl-1,4-benzoquinol methylase: ubiE.
- D-Fructose 6-phosphate <=> D-Fructose 1,6-bisphosphate. ATP + D-Fructose 6-phosphate <=> ADP + D-Fructose 1,6-bisphosphate (R00756, EC 2.7.1.11). Catalysed by ATP-dependent phosphofructokinase / diphosphate-dependent phosphofructokinase: pfp (AMD1_1877).
- D-Fructose 1,6-bisphosphate <=> Glycerone phosphate + D-Glyceraldehyde 3-phosphate (R01068, EC 4.1.2.13). Catalysed by fructose-bisphosphate aldolase, class I: AMD1_1516.
- D-Glyceraldehyde 3-phosphate <=> Glycerone phosphate (R01015, EC 5.3.1.1). Catalysed by triosephosphate isomerase (TIM): tpiA (AMD1_3304).
- D-Glyceraldehyde 3-phosphate <=> 3-Phospho-D-glyceroyl phosphate. D-Glyceraldehyde 3-phosphate + Orthophosphate + NAD+ <=> 3-Phospho-D-glyceroyl phosphate + NADH + H+ (R01061, EC 1.2.1.12). Catalysed by glyceraldehyde 3-phosphate dehydrogenase (phosphorylating): epd (AMD1_1520).
- D-Glyceraldehyde 3-phosphate + D-Fructose 6-phosphate <=> D-Erythrose 4-phosphate + D-Xylulose 5-phosphate. D-Fructose 6-phosphate + D-Glyceraldehyde 3-phosphate <=> D-Erythrose 4-phosphate + D-Xylulose 5-phosphate (R01067, EC 2.2.1.1). Catalysed by transketolase: tktA (AMD1_1521).
- D-Glyceraldehyde 3-phosphate + Sedoheptulose 7-phosphate <=> D-Xylulose 5-phosphate + D-Ribose 5-phosphate. Sedoheptulose 7-phosphate + D-Glyceraldehyde 3-phosphate <=> D-Ribose 5-phosphate + D-Xylulose 5-phosphate (R01641, EC 2.2.1.1). Catalysed by transketolase: tktA.
- D-Ribose 5-phosphate <=> 5-Phospho-alpha-D-ribose 1-diphosphate. ATP + D-Ribose 5-phosphate <=> AMP + 5-Phospho-alpha-D-ribose 1-diphosphate (R01049, EC 2.7.6.1). Catalysed by ribose-phosphate pyrophosphokinase: prs (AMD1_2320).
- D-Ribose 5-phosphate <=> D-Ribulose 5-phosphate (R01056, EC 5.3.1.6). Catalysed by ribose 5-phosphate isomerase A: rpiA (AMD1_3194).
- D-Glyceraldehyde 3-phosphate + Sedoheptulose 7-phosphate <=> D-Erythrose 4-phosphate + D-Fructose 6-phosphate. Sedoheptulose 7-phosphate + D-Glyceraldehyde 3-phosphate <=> D-Erythrose 4-phosphate + D-Fructose 6-phosphate (R08575, EC 2.2.1.2). Catalysed by transaldolase: tal (AMD1_1237).
- D-Fructose 6-phosphate <=> D-Fructose 1,6-bisphosphate. D-Fructose 1,6-bisphosphate + H2O <=> D-Fructose 6-phosphate + Orthophosphate (R00762, EC 3.1.3.11). Catalysed by fructose-1,6-bisphosphatase II / sedoheptulose-1,7-bisphosphatase: glpX (AMD1_3640).
- D-Fructose 6-phosphate <=> D-Fructose 1,6-bisphosphate. Diphosphate + D-Fructose 6-phosphate <=> Orthophosphate + D-Fructose 1,6-bisphosphate (R00764, EC 2.7.1.90). Catalysed by ATP-dependent phosphofructokinase / diphosphate-dependent phosphofructokinase: pfp.
- 2-Oxoadipate <=> Glutaryl-CoA. 2-Oxoadipate + CoA + NAD+ <=> Glutaryl-CoA + CO2 + NADH + H+ (R01933, EC 1.2.1.-). Catalysed by dihydrolipoyl dehydrogenase: lpd, lpdA; 2-oxoglutarate dehydrogenase E2 component (dihydrolipoamide succinyltransferase): sucB.
- Glutaryl-CoA <=> Crotonoyl-CoA. Glutaryl-CoA + Electron-transferring flavoprotein <=> Crotonoyl-CoA + Reduced electron-transferring flavoprotein + CO2 (R02488, EC 1.3.8.6). Catalysed by glutaryl-CoA dehydrogenase: AMD1_4119.
- Indole <=> L-Tryptophan. L-Serine + Indole <=> L-Tryptophan + H2O (R00674, EC 4.2.1.20). Catalysed by tryptophan synthase alpha chain: trpA; tryptophan synthase beta chain: trpB.
- Shikimate <=> 3-Dehydroshikimate. Shikimate + PQQ <=> 3-Dehydroshikimate + PQQH2 (R02415, EC 1.1.5.8). Catalysed by quinate dehydrogenase (quinone): quiA (AMD1_2247).
- L-Arginine <=> L-Citrulline. L-Arginine + H2O <=> L-Citrulline + Ammonia (R00552, EC 3.5.3.6). Catalysed by arginine deiminase: arcA (AMD1_2493), arcA (AMD1_3158).
- Agmatine <=> Putrescine. Agmatine + H2O <=> Putrescine + Urea (R01157, EC 3.5.3.11). Catalysed by agmatinase: speB (AMD1_3940), AMD1_4490, AMD1_4491, speB (AMD1_PA0106).
- Propanoyl-CoA <=> (S)-Methylmalonyl-CoA. ATP + Propanoyl-CoA + HCO3- <=> ADP + Orthophosphate + (S)-Methylmalonyl-CoA (R01859, EC 6.4.1.3). Catalysed by propionyl-CoA carboxylase alpha subunit: pccA (AMD1_0853); propionyl-CoA carboxylase beta subunit: pccB (AMD1_0854).
- Prephenate <=> 3-(4-Hydroxyphenyl)pyruvate. Prephenate + NAD+ <=> 3-(4-Hydroxyphenyl)pyruvate + CO2 + NADH + H+ (R01728, EC 1.3.1.12). Catalysed by cyclohexadieny/prephenate dehydrogenase: tyrC.
- Isocitrate <=> Oxalosuccinate. Isocitrate + NADP+ <=> Oxalosuccinate + NADPH + H+ (R01899, EC 1.1.1.42). Catalysed by isocitrate dehydrogenase: icd (AMD1_3872).
- Oxalosuccinate <=> 2-Oxoglutarate. Oxalosuccinate <=> 2-Oxoglutarate + CO2 (R00268, EC 1.1.1.42). Catalysed by isocitrate dehydrogenase: icd.
- (S)-Malate <=> Fumarate. (S)-Malate <=> Fumarate + H2O (R01082, EC 4.2.1.2). Catalysed by fumarate hydratase, class II: fumC (AMD1_4157).
- D-Glucose 1-phosphate <=> alpha-D-Glucose 6-phosphate (R00959, EC 5.4.2.2). Catalysed by phosphoglucomutase: pgm (AMD1_4446); phosphomannomutase / phosphoglucomutase: AMD1_4436.
- alpha-D-Glucose 6-phosphate <=> beta-D-Glucose 6-phosphate (R02739, EC 5.3.1.9). Catalysed by glucose-6-phosphate isomerase: pgi (AMD1_5037).
- beta-D-Glucose 6-phosphate <=> D-Glucono-1,5-lactone 6-phosphate. beta-D-Glucose 6-phosphate + NADP+ <=> D-Glucono-1,5-lactone 6-phosphate + NADPH + H+ (R02736, EC 1.1.1.363, 1.1.1.49). Catalysed by glucose-6-phosphate 1-dehydrogenase: zwf (AMD1_4695).
- D-Glucono-1,5-lactone 6-phosphate <=> 6-Phospho-D-gluconate. D-Glucono-1,5-lactone 6-phosphate + H2O <=> 6-Phospho-D-gluconate (R02035, EC 3.1.1.31). Catalysed by 6-phosphogluconolactonase: pgl (AMD1_4696).
- 6-Phospho-D-gluconate <=> D-Ribulose 5-phosphate. 6-Phospho-D-gluconate + NADP+ <=> D-Ribulose 5-phosphate + CO2 + NADPH + H+ (R01528, EC 1.1.1.44). Catalysed by 6-phosphogluconate dehydrogenase: gndA (AMD1_0278).
- 6-Phospho-D-gluconate <=> D-Ribulose 5-phosphate. 6-Phospho-D-gluconate + NAD+ <=> D-Ribulose 5-phosphate + CO2 + NADH + H+ (R10221, EC 1.1.1.343). Catalysed by 6-phosphogluconate dehydrogenase: gndA.
- beta-D-Glucose 6-phosphate <=> D-Glucono-1,5-lactone 6-phosphate. beta-D-Glucose 6-phosphate + NAD+ <=> D-Glucono-1,5-lactone 6-phosphate + NADH + H+ (R10907, EC 1.1.1.363). Catalysed by glucose-6-phosphate 1-dehydrogenase: zwf.
- alpha-D-Glucose 6-phosphate <=> beta-D-Fructose 6-phosphate (R02740, EC 5.3.1.9). Catalysed by glucose-6-phosphate isomerase: pgi.
- alpha-D-Glucose 6-phosphate <=> D-Fructose 6-phosphate (R13199, EC 5.3.1.9). Catalysed by glucose-6-phosphate isomerase: pgi.
- D-Glucose 1-phosphate <=> D-Glucose 6-phosphate (R08639, EC 5.4.2.2). Catalysed by phosphoglucomutase: pgm; phosphomannomutase / phosphoglucomutase: AMD1_4436.
- D-Glucose 6-phosphate <=> D-Glucose. ATP + D-Glucose <=> ADP + D-Glucose 6-phosphate (R00299, EC 2.7.1.2). Catalysed by glucokinase: glk (AMD1_0725).
- D-Glucose 6-phosphate <=> D-Fructose 6-phosphate (R00771, EC 5.3.1.9). Catalysed by glucose-6-phosphate isomerase: pgi.
- 1D-myo-Inositol 3-phosphate <=> myo-Inositol. 1D-myo-Inositol 3-phosphate + H2O <=> myo-Inositol + Orthophosphate (R01187, EC 3.1.3.25). Catalysed by myo-inositol-1(or 4)-monophosphatase: suhB (AMD1_1417), suhB (AMD1_1598), AMD1_1599, AMD1_4132.
- myo-Inositol <=> 2,4,6/3,5-Pentahydroxycyclohexanone. myo-Inositol + NAD+ <=> 2,4,6/3,5-Pentahydroxycyclohexanone + NADH + H+ (R01183, EC 1.1.1.18). Catalysed by myo-inositol 2-dehydrogenase / D-chiro-inositol 1-dehydrogenase: idhA (AMD1_2137).
- Starch <=> D-Glucose 1-phosphate. Starch + Orthophosphate <=> Amylose + D-Glucose 1-phosphate (R02111, EC 2.4.1.1). Catalysed by glycogen phosphorylase: glgP (AMD1_4450).
- L-Homoserine <=> O-Succinyl-L-homoserine. Succinyl-CoA + L-Homoserine <=> CoA + O-Succinyl-L-homoserine (R01777, EC 2.3.1.46). Catalysed by homoserine O-acetyltransferase/O-succinyltransferase: metX (AMD1_1671); homoserine O-succinyltransferase/O-acetyltransferase: metAA (AMD1_1712).
- O-Succinyl-L-homoserine <=> Succinate + L-Cystathionine. O-Succinyl-L-homoserine + L-Cysteine <=> L-Cystathionine + Succinate (R03260, EC 2.5.1.48). Catalysed by cystathionine gamma-synthase: metB (AMD1_PA0138).
- Succinate <=> Succinyl-CoA. ATP + Succinate + CoA <=> ADP + Orthophosphate + Succinyl-CoA (R00405, EC 6.2.1.5). Catalysed by succinyl-CoA synthetase alpha subunit: sucD (AMD1_1058); succinyl-CoA synthetase beta subunit: sucC (AMD1_1057).
- Succinate <=> Fumarate. Quinone + Succinate <=> Hydroquinone + Fumarate (R02164, EC 1.3.5.1). Catalysed by succinate dehydrogenase flavoprotein subunit: sdhA (AMD1_1087); succinate dehydrogenase iron-sulfur subunit: sdhB (AMD1_1089); succinate dehydrogenase cytochrome b subunit: sdhC (AMD1_1085); succinate dehydrogenase membrane anchor subunit: AMD1_1086.
- L-Threonine <=> Glycine. L-Threonine <=> Glycine + Acetaldehyde (R00751, EC 4.1.2.48). Catalysed by threonine aldolase: ltaE (AMD1_1833), AMD1_2015.
- L-Threonine <=> 2-Oxobutanoate. L-Threonine <=> 2-Oxobutanoate + Ammonia (R00996, EC 4.3.1.19). Catalysed by threonine dehydratase: ilvA, tdcB, AMD1_PA0170.
- Fe-coproporphyrin III <=> Coproporphyrin III. Fe-coproporphyrin III + 2 H+ <=> Coproporphyrin III + Fe2+ (R11329, EC 4.99.1.9). Catalysed by protoporphyrin/coproporphyrin ferrochelatase: hemH.
- Aminofructose 6-phosphate <=> Iminoerythrose 4-phosphate. Aminofructose 6-phosphate + D-Ribose 5-phosphate <=> Iminoerythrose 4-phosphate + Sedoheptulose 7-phosphate (R06590, EC 2.2.1.1). Catalysed by transketolase: tktA.
- AMP <=> ADP. ATP + AMP <=> 2 ADP (R00127, EC 2.7.4.3). Catalysed by adenylate kinase: AMD1_0408, adk (AMD1_3516).
- IMP <=> 1-(5'-Phosphoribosyl)-5-formamido-4-imidazolecarboxamide. IMP + H2O <=> 1-(5'-Phosphoribosyl)-5-formamido-4-imidazolecarboxamide (R01127, EC 3.5.4.10). Catalysed by phosphoribosylaminoimidazolecarboxamide formyltransferase / IMP cyclohydrolase: purH (AMD1_1220).
- IMP <=> Xanthosine 5'-phosphate. IMP + NAD+ + H2O <=> Xanthosine 5'-phosphate + NADH + H+ (R01130, EC 1.1.1.205). Catalysed by IMP dehydrogenase: guaB (AMD1_4004).
- Xanthosine 5'-phosphate <=> Xanthine. Xanthosine 5'-phosphate + Diphosphate <=> Xanthine + 5-Phospho-alpha-D-ribose 1-diphosphate (R02142, EC 2.4.2.22, 2.4.2.8). Catalysed by hypoxanthine phosphoribosyltransferase: hprT (AMD1_1723); xanthine phosphoribosyltransferase: gpt (AMD1_3832).
- Xanthosine 5'-phosphate <=> Xanthosine. Xanthosine 5'-phosphate + H2O <=> Xanthosine + Orthophosphate (R02719, EC 3.1.3.5). Catalysed by 5'/3'-nucleotidase: surE (AMD1_3684); 5'-nucleotidase / UDP-sugar diphosphatase: AMD1_2031.
- Xanthosine <=> Xanthine. Xanthosine + Orthophosphate <=> Xanthine + alpha-D-Ribose 1-phosphate (R02297, EC 2.4.2.1). Catalysed by purine-nucleoside phosphorylase: punA (AMD1_0141); purine-nucleoside phosphorylase: deoD (AMD1_3597).
- L-Asparagine <=> L-Aspartate. L-Asparagine + H2O <=> L-Aspartate + Ammonia (R00485, EC 3.5.1.1). Catalysed by L-asparaginase: AMD1_PA0103.
- Sulfate <=> Adenylyl sulfate. ATP + Sulfate <=> Diphosphate + Adenylyl sulfate (R00529, EC 2.7.7.4). Catalysed by bifunctional enzyme CysN/CysC: nodQ (AMD1_4460); sulfate adenylyltransferase subunit 2: cysD (AMD1_4461).
- L-Asparagine <=> L-Aspartate. ATP + L-Aspartate + L-Glutamine + H2O <=> AMP + Diphosphate + L-Asparagine + L-Glutamate (R00578, EC 6.3.5.4). Catalysed by asparagine synthase (glutamine-hydrolysing): AMD1_4056.
- N-Acetylornithine <=> L-Ornithine. N-Acetylornithine + H2O <=> Acetate + L-Ornithine (R00669, EC 3.5.1.16). Catalysed by acetylornithine deacetylase: AMD1_PA0085.
- Ethanol <=> Acetaldehyde. Ethanol + NAD+ <=> Acetaldehyde + NADH + H+ (R00754, EC 1.1.1.1). Catalysed by alcohol dehydrogenase: AMD1_5121; S-(hydroxymethyl)glutathione dehydrogenase / alcohol dehydrogenase: frmA (AMD1_1639), frmA (AMD1_3614).
- 5-Phosphoribosylamine <=> 5-Phospho-alpha-D-ribose 1-diphosphate. 5-Phosphoribosylamine + Diphosphate + L-Glutamate <=> L-Glutamine + 5-Phospho-alpha-D-ribose 1-diphosphate + H2O (R01072, EC 2.4.2.14). Catalysed by amidophosphoribosyltransferase: purF (AMD1_4246).
- L-Leucine <=> 4-Methyl-2-oxopentanoate. L-Leucine + H2O + NAD+ <=> 4-Methyl-2-oxopentanoate + Ammonia + NADH + H+ (R01088, EC 1.4.1.9). Catalysed by leucine dehydrogenase: ldh.
- L-Leucine <=> 4-Methyl-2-oxopentanoate. L-Leucine + 2-Oxoglutarate <=> 4-Methyl-2-oxopentanoate + L-Glutamate (R01090, EC 2.6.1.42). Catalysed by branched-chain amino acid aminotransferase: ilvE, AMD1_4420.
- Butanoyl-CoA <=> Crotonoyl-CoA. Butanoyl-CoA + FAD <=> FADH2 + Crotonoyl-CoA (R01175, EC 1.3.8.7). Catalysed by acyl-CoA dehydrogenase: bbsG (AMD1_1828), AMD1_1890.
- alpha-D-Glucose <=> beta-D-Glucose (R01602, EC 5.1.3.3). Catalysed by aldose 1-epimerase: AMD1_2126, galM (AMD1_PA0039).
- beta-D-Glucose <=> beta-D-Glucose 6-phosphate. ATP + beta-D-Glucose <=> ADP + beta-D-Glucose 6-phosphate (R01600, EC 2.7.1.2). Catalysed by glucokinase: glk.
- Apo-[acyl-carrier protein] <=> Acyl-carrier protein. CoA + Apo-[acyl-carrier protein] <=> Adenosine 3',5'-bisphosphate + Acyl-carrier protein (R01625, EC 2.7.8.7). Catalysed by holo-[acyl-carrier protein] synthase: acpS (AMD1_4327).
- alpha-D-Glucose <=> alpha-D-Glucose 6-phosphate. ATP + alpha-D-Glucose <=> ADP + alpha-D-Glucose 6-phosphate (R01786, EC 2.7.1.2). Catalysed by glucokinase: glk.
- (S)-3-Hydroxybutanoyl-CoA <=> Acetoacetyl-CoA. (S)-3-Hydroxybutanoyl-CoA + NAD+ <=> Acetoacetyl-CoA + NADH + H+ (R01975, EC 1.1.1.35). Catalysed by 3-hydroxyacyl-CoA dehydrogenase / enoyl-CoA hydratase / 3-hydroxybutyryl-CoA epimerase: AMD1_4939.
- N-Acetylornithine <=> N-Acetyl-L-glutamate 5-semialdehyde. N-Acetylornithine + 2-Oxoglutarate <=> N-Acetyl-L-glutamate 5-semialdehyde + L-Glutamate (R02283, EC 2.6.1.11). Catalysed by acetylornithine/N-succinyldiaminopimelate aminotransferase: argD (AMD1_4923).
- (S)-3-Hydroxybutanoyl-CoA <=> Crotonoyl-CoA. (S)-3-Hydroxybutanoyl-CoA <=> Crotonoyl-CoA + H2O (R03026, EC 4.2.1.150, 4.2.1.17). Catalysed by enoyl-CoA hydratase: fadB (AMD1_5159); short-chain-enoyl-CoA hydratase: AMD1_1994; 3-hydroxyacyl-CoA dehydrogenase / enoyl-CoA hydratase / 3-hydroxybutyryl-CoA epimerase: AMD1_4939.
- (S)-2-Methylbutanoyl-CoA <=> 2-Methylbut-2-enoyl-CoA. (S)-2-Methylbutanoyl-CoA + Acceptor <=> 2-Methylbut-2-enoyl-CoA + Reduced acceptor (R03172, EC 1.3.8.7). Catalysed by acyl-CoA dehydrogenase: bbsG, AMD1_1890.
- Links (S)-2-Methylbutanoyl-CoA and CoA. (S)-2-Methylbutanoyl-CoA + Enzyme N6-(dihydrolipoyl)lysine <=> CoA + [Dihydrolipoyllysine-residue (2-methylpropanoyl)transferase] S-(2-methylbutanoyl)dihydrolipoyllysine (R03174, EC 2.3.1.168). Catalysed by 2-oxoisovalerate dehydrogenase E2 component (dihydrolipoyl transacylase): bkdB (AMD1_1650).
- 5-Phosphoribosylamine <=> 5'-Phosphoribosylglycinamide. ATP + 5-Phosphoribosylamine + Glycine <=> ADP + Orthophosphate + 5'-Phosphoribosylglycinamide (R04144, EC 6.3.4.13). Catalysed by phosphoribosylamine---glycine ligase: purD (AMD1_4558).
- 5'-Phosphoribosylglycinamide <=> 5'-Phosphoribosyl-N-formylglycinamide. 10-Formyltetrahydrofolate + 5'-Phosphoribosylglycinamide <=> Tetrahydrofolate + 5'-Phosphoribosyl-N-formylglycinamide (R04325, EC 2.1.2.2). Catalysed by phosphoribosylglycinamide formyltransferase 1: purN (AMD1_4194).
- 5'-Phosphoribosyl-N-formylglycinamide <=> 2-(Formamido)-N1-(5'-phosphoribosyl)acetamidine. ATP + 5'-Phosphoribosyl-N-formylglycinamide + L-Glutamine + H2O <=> ADP + Orthophosphate + 2-(Formamido)-N1-(5'-phosphoribosyl)acetamidine + L-Glutamate (R04463, EC 6.3.5.3). Catalysed by phosphoribosylformylglycinamidine synthase subunit PurS: purS (AMD1_2997); phosphoribosylformylglycinamidine synthase subunit PurQ / glutaminase: purQ; phosphoribosylformylglycinamidine synthase subunit PurL: purL (AMD1_2992).
- 2-(Formamido)-N1-(5'-phosphoribosyl)acetamidine <=> Aminoimidazole ribotide. ATP + 2-(Formamido)-N1-(5'-phosphoribosyl)acetamidine <=> ADP + Orthophosphate + Aminoimidazole ribotide (R04208, EC 6.3.3.1). Catalysed by phosphoribosylformylglycinamidine cyclo-ligase: purM (AMD1_4193).
- Aminoimidazole ribotide <=> 5-Carboxyamino-1-(5-phospho-D-ribosyl)imidazole. ATP + Aminoimidazole ribotide + HCO3- <=> ADP + Orthophosphate + 5-Carboxyamino-1-(5-phospho-D-ribosyl)imidazole (R07404, EC 6.3.4.18). Catalysed by 5-(carboxyamino)imidazole ribonucleotide synthase: purK (AMD1_1466).
- 5-Carboxyamino-1-(5-phospho-D-ribosyl)imidazole <=> 1-(5-Phospho-D-ribosyl)-5-amino-4-imidazolecarboxylate (R07405, EC 5.4.99.18). Catalysed by 5-(carboxyamino)imidazole ribonucleotide mutase: purE (AMD1_1467).
- 1-(5-Phospho-D-ribosyl)-5-amino-4-imidazolecarboxylate <=> 1-(5'-Phosphoribosyl)-5-amino-4-(N-succinocarboxamide)-imidazole. ATP + 1-(5-Phospho-D-ribosyl)-5-amino-4-imidazolecarboxylate + L-Aspartate <=> ADP + Orthophosphate + 1-(5'-Phosphoribosyl)-5-amino-4-(N-succinocarboxamide)-imidazole (R04591, EC 6.3.2.6). Catalysed by phosphoribosylaminoimidazole-succinocarboxamide synthase: purC (AMD1_2998).
- 1-(5'-Phosphoribosyl)-5-amino-4-(N-succinocarboxamide)-imidazole <=> 1-(5'-Phosphoribosyl)-5-amino-4-imidazolecarboxamide. 1-(5'-Phosphoribosyl)-5-amino-4-(N-succinocarboxamide)-imidazole <=> Fumarate + 1-(5'-Phosphoribosyl)-5-amino-4-imidazolecarboxamide (R04559, EC 4.3.2.2). Catalysed by adenylosuccinate lyase: purB (AMD1_3864).
- 1-(5'-Phosphoribosyl)-5-amino-4-imidazolecarboxamide <=> 1-(5'-Phosphoribosyl)-5-formamido-4-imidazolecarboxamide. 10-Formyltetrahydrofolate + 1-(5'-Phosphoribosyl)-5-amino-4-imidazolecarboxamide <=> Tetrahydrofolate + 1-(5'-Phosphoribosyl)-5-formamido-4-imidazolecarboxamide (R04560, EC 2.1.2.3). Catalysed by phosphoribosylaminoimidazolecarboxamide formyltransferase / IMP cyclohydrolase: purH.
- (2S,3S)-3-Hydroxy-2-methylbutanoyl-CoA <=> 2-Methylacetoacetyl-CoA. (2S,3S)-3-Hydroxy-2-methylbutanoyl-CoA + NAD+ <=> 2-Methylacetoacetyl-CoA + NADH + H+ (R04203, EC 1.1.1.35). Catalysed by 3-hydroxyacyl-CoA dehydrogenase / enoyl-CoA hydratase / 3-hydroxybutyryl-CoA epimerase: AMD1_4939.
- (2S,3S)-3-Hydroxy-2-methylbutanoyl-CoA <=> 2-Methylbut-2-enoyl-CoA. (2S,3S)-3-Hydroxy-2-methylbutanoyl-CoA <=> 2-Methylbut-2-enoyl-CoA + H2O (R04204, EC 4.2.1.17). Catalysed by enoyl-CoA hydratase: fadB; 3-hydroxyacyl-CoA dehydrogenase / enoyl-CoA hydratase / 3-hydroxybutyryl-CoA epimerase: AMD1_4939.
- 2-Octaprenyl-6-methoxy-1,4-benzoquinone <=> 2-Octaprenyl-3-methyl-6-methoxy-1,4-benzoquinone. 2-Octaprenyl-6-methoxy-1,4-benzoquinone + S-Adenosyl-L-methionine <=> 2-Octaprenyl-3-methyl-6-methoxy-1,4-benzoquinone + S-Adenosyl-L-homocysteine (R04990). Catalysed by demethylmenaquinone methyltransferase / 2-methoxy-6-polyprenyl-1,4-benzoquinol methylase: ubiE.
- 2-Octaprenyl-3-methyl-5-hydroxy-6-methoxy-1,4-benzoquinone <=> Ubiquinone-8. 2-Octaprenyl-3-methyl-5-hydroxy-6-methoxy-1,4-benzoquinone + S-Adenosyl-L-methionine <=> Ubiquinone-8 + S-Adenosyl-L-homocysteine (R05614, EC 2.1.1.64). Catalysed by 2-polyprenyl-6-hydroxyphenyl methylase / 3-demethylubiquinone-9 3-methyltransferase: ubiG.
- UDP-glucose <=> D-Glucose 1-phosphate. UTP + D-Glucose 1-phosphate <=> Diphosphate + UDP-glucose (R00289, EC 2.7.7.9). Catalysed by UTP--glucose-1-phosphate uridylyltransferase: exoN (AMD1_2021), exoN (AMD1_2198).
- D-Fructose <=> D-Fructose 6-phosphate. ATP + D-Fructose <=> ADP + D-Fructose 6-phosphate (R00760, EC 2.7.1.4). Catalysed by fructokinase: frk (AMD1_4457).
- Sucrose <=> D-Fructose. Sucrose + H2O <=> D-Fructose + D-Glucose (R00801, EC 3.2.1.20). Catalysed by alpha-glucosidase: aglA (AMD1_0285), aglA (AMD1_4444).
- UDP-glucose <=> alpha,alpha'-Trehalose 6-phosphate. UDP-glucose + alpha-D-Glucose 6-phosphate <=> UDP + alpha,alpha'-Trehalose 6-phosphate (R02737, EC 2.4.1.15). Catalysed by trehalose 6-phosphate synthase: AMD1_4625.
- (S)-3-Methyl-2-oxopentanoic acid + Enzyme N6-(lipoyl)lysine <=> [Dihydrolipoyllysine-residue (2-methylpropanoyl)transferase] S-(2-methylbutanoyl)dihydrolipoyllysine + CO2 (R04225, EC 1.2.4.4). Catalysed by 2-oxoisovalerate dehydrogenase E1 component subunit alpha: bkdA (AMD1_1648); 2-oxoisovalerate dehydrogenase E1 component subunit beta: bkdA (AMD1_1649).
- Prephytoene diphosphate <=> all-trans-Phytoene + Diphosphate (R07270, EC 2.5.1.32). Catalysed by 15-cis-phytoene synthase: AMD1_3676.
- Enzyme N6-(dihydrolipoyl)lysine + NAD+ <=> Enzyme N6-(lipoyl)lysine + NADH + H+ (R07618, EC 1.8.1.4). Catalysed by dihydrolipoyl dehydrogenase: lpd, lpdA.

[Other genes on the map]
- hss (AMD1_2034): homospermidine synthase [K00808; EC 2.5.1.44]
- ppdK (AMD1_4470): Pyruvate, phosphate dikinase [K01006; EC 2.7.9.1]
- plsX (AMD1_3968): Phosphate acyltransferase [K03621; EC 2.3.1.274]

[Modules complete in this genome]
- Valine/isoleucine biosynthesis, pyruvate => valine / 2-oxobutanoate => isoleucine (M00019)
- Cysteine biosynthesis, serine => cysteine (M00021)
- Shikimate pathway, phosphoenolpyruvate + erythrose-4P => chorismate (M00022)
- Tryptophan biosynthesis, chorismate => tryptophan (M00023)
- Histidine biosynthesis, PRPP => histidine (M00026)
- Glyoxylate cycle (M00012)
- Threonine biosynthesis, aspartate => homoserine => threonine (M00018)
- Leucine biosynthesis, 2-oxoisovalerate => 2-oxoisocaproate (M00432)
- dTDP-L-Rha biosynthesis, Glc-1P => dTDP-L-Rha (M00793)

[Related pathways]
- Glycolysis / Gluconeogenesis; Citrate cycle (TCA cycle); Pentose phosphate pathway; Ascorbate and aldarate metabolism; Ubiquinone and other terpenoid-quinone biosynthesis; Arginine biosynthesis; Purine metabolism; Alanine, aspartate and glutamate metabolism; Glycine, serine and threonine metabolism; Monobactam biosynthesis; Cysteine and methionine metabolism; Valine, leucine and isoleucine degradation; Valine, leucine and isoleucine biosynthesis; Lysine biosynthesis; Carbapenem biosynthesis; Histidine metabolism; Tryptophan metabolism; Phenylalanine, tyrosine and tryptophan biosynthesis; Novobiocin biosynthesis; Phosphonate and phosphinate metabolism; Cyanoamino acid metabolism; Starch and sucrose metabolism; Streptomycin biosynthesis; Polyketide sugar unit biosynthesis; Acarbose and validamycin biosynthesis; Glycerophospholipid metabolism; Glyoxylate and dicarboxylate metabolism; Butanoate metabolism; Riboflavin metabolism; Pantothenate and CoA biosynthesis; Porphyrin metabolism; Terpenoid backbone biosynthesis; Carotenoid biosynthesis; Biosynthesis of various plant secondary metabolites; Biosynthesis of siderophore group nonribosomal peptides; Biosynthesis of enediyne antibiotics
